AGORA2 Enterococcus faecalis Com7: Starch and sucrose metabolism
Organism: Enterococcus faecalis Com7
10 reactions and 11 genes.

1. 1,4-beta-D-Glucan glucohydrolase, EC 3.2.1.21
   cellobiose + H2O => 2 D-glucose  (cytosol)
   Genes: WOI_RS10870 or WOI_RS09395 or WOI_RS07905 or WOI_RS09370
   MetaNetX MNXR6106

2. beta-glucosidase (methyl-alpha-D-glucoside), EC 3.2.1.21
   H2O + alpha-Methyl-D-glucoside <=> D-glucose + methanol  (cytosol)
   Genes: WOI_RS09395 or WOI_RS07905 or WOI_RS10870 or WOI_RS09370
   MetaNetX MNXR94312

3. beta-glucosidase, EC 3.2.1.21
   H2O + beta-Methylglucoside <=> D-glucose + methanol  (cytosol)
   Genes: WOI_RS10870 or WOI_RS07905 or WOI_RS09395 or WOI_RS09370
   MetaNetX MNXR94313

4. Maltose phosphorylase, EC 2.4.1.8
   Maltose + phosphate <=> beta D-Glucose 1-phosphate + D-glucose  (cytosol)
   Genes: WOI_RS07565 and unknown gene
   MetaNetX MNXR93724

5. alpha,alpha-Trehalose:orthophosphate beta-D-glucosyltransferase, EC 2.4.1.64
   phosphate + Trehalose <=> beta D-Glucose 1-phosphate + D-glucose  (cytosol)
   Genes: unknown gene and WOI_RS07565
   MetaNetX MNXR93767

6. beta-fructofuranosidase, EC 3.2.1.26
   H2O + Sucrose 6-phosphate => D-Fructose + D-Glucose 6-phosphate  (cytosol)
   MetaNetX MNXR82862

7. trehalose 6-phosphate:phosphate b-D-glucosyltransferase, EC 2.4.1.216
   phosphate + alpha,alpha-Trehalose 6-phosphate <=> D-Glucose 1-phosphate + D-Glucose 6-phosphate  (cytosol)
   Genes: WOI_RS17320
   MetaNetX MNXR70913

8. Alpha-Glucosidase, EC 3.2.1.20
   H2O + Maltose => 2 D-glucose  (cytosol)
   Genes: WOI_RS09930 or WOI_RS12220
   KEGG R00028; MetaNetX MNXR101350

9. maltose-6-phosphate hydrolase, EC 3.2.1.122
   H2O + Maltose 6-phosphate => D-Glucose 6-phosphate + D-glucose  (cytosol)
   MetaNetX MNXR93691

10. maltose O-acetyltransferase, EC 2.3.1.79
   Acetyl-CoA + Maltose <=> Acetyl-maltose + CoA  (cytosol)
   Genes: WOI_RS04610 or WOI_RS16345 or WOI_RS08540
   MetaNetX MNXR3392

Genes: WOI_RS10870, WOI_RS09395, WOI_RS07905, WOI_RS09370, WOI_RS09930, WOI_RS12220, WOI_RS04610, WOI_RS16345, WOI_RS08540, WOI_RS07565, WOI_RS17320